Ascorbate and aldarate metabolism in an organism or community that the file does not name
Subsystem of BR_RA (itsamit/BovineGut), a genome-scale metabolic model of an organism or community that the file does not name. It holds 6 reactions and 9 genes.
The model file names no subsystems; reactions are grouped by the subsystem or pathway that their identifiers have in BiGG, VMH, KEGG or MetaCyc, so a group may be only a fragment of its pathway.

1. galactarate hydro lyase 5 dehydro 4 deoxy D glucarate forming, EC 4.2.1.42
   D-Mucic acid → 5-Dehydro-4-deoxy-D-glucarate + H2O  (c0br)
   Genes: fig|6666666.1104739.peg.1928 or fig|6666666.1104739.peg.1451

2. rxn07493, EC 2.7.7.-, 2.7.7.69
   GDP-L-galactose + Phosphate + H+ ⇌ L-Galactose 1-phosphate + GDP  (c0br)
   Genes: fig|6666666.1104739.peg.1121

3. L-Galactono-1,4-lactone:oxygen 3-oxidoreductase, EC 1.3.3.12
   L-Galactono-1,4-lactone + O2 ⇌ L-Ascorbate + H2O2 + H+  (c0br)
   Genes: fig|6666666.1104739.peg.1496

4. galactarate hydro lyase 5 dehydro 4 deoxy D glucarate forming, EC 4.2.1.42
   D-Mucic acid → 5-Dehydro-4-deoxy-D-glucarate + H2O  (c0ra)
   Genes: fig|6666666.1104744.peg.4169 or fig|6666666.1104744.peg.437 or fig|6666666.1104744.peg.3274

5. rxn07488, EC 5.1.3.-
   GDP-L-gulose ⇌ GDP-L-galactose  (c0ra)
   Genes: fig|6666666.1104744.peg.440

6. rxn07493, EC 2.7.7.-, 2.7.7.69
   Phosphate + H+ + GDP-L-galactose ⇌ L-Galactose 1-phosphate + GDP  (c0ra)
   Genes: fig|6666666.1104744.peg.1101